P3_C2 (Mvgnu/glyclact): NAD Metabolism
Organism: an organism or community that the file does not name
3 reactions and 2 genes.
The model file names no subsystems; reactions are grouped by the subsystem or pathway that their identifiers have in BiGG, VMH, KEGG or MetaCyc, so a group may be only a fragment of its pathway.

1. Nicotinamide ribonucleotide phosphohydrolase, EC 3.1.3.-, 3.1.3.5
   H2O + NMN → Phosphate + N Ribosylnicotinamide  (cytosol)
   Genes: JDLLKACB_02446

2. Purine nucleoside phosphorylase, EC 2.4.2.1
   Phosphate + N Ribosylnicotinamide ⇌ H+ + Nicotinamide + Alpha-D-Ribose 1-phosphate  (cytosol)
   Genes: JDLLKACB_03057

3. 5'-nucleotidase, EC 3.1.3.-, 3.1.3.5
   H2O + Nicotinate D-ribonucleotide → Nicotinate D-ribonucleoside + Phosphate  (cytosol)
   Genes: JDLLKACB_02446

Genes: JDLLKACB_02446, JDLLKACB_03057